Cell wall biosynthesis in Escherichia coli O104 H4 str Ec11 9941
Subsystem of AGORA2 Escherichia coli O104 H4 str Ec11 9941, a genome-scale metabolic model of Escherichia coli O104 H4 str Ec11 9941, version 2.01. It holds 39 reactions and 36 genes.

1. R07384 (CDPEAS)
   CMP + 2 proton + Plasmenylethanolamine <-> 1-Alkenyl-2-acylglycerol + CDP-ethanolamine(1-)  (cytosol)
   Genes: AK817_RS15500 or WP_000964131.1

2. Ethanolamine ammonia-lyase (ETHAAL), EC 4.3.1.7
   Ethanolamine -> Acetaldehyde + Ammonium  (cytosol)
   Genes: AK817_RS03470 or (AK817_RS03465 or WP_000372364.1) or (AK817_RS22020 or WP_000423729.1)

3. Ethanolamine phosphorylase (ETHAP), EC 4.99.1.-
   Ethanolamine + hydrogenphosphate -> (2-Aminoethyl)phosphonate + Hydrogen peroxide  (cytosol)
   Genes: AK817_RS08600

4. glucosamine-1-phosphate N-acetyltransferase (G1PACT), EC 2.3.1.157
   Acetyl-CoA + D-Glucosamine 1-phosphate -> N-Acetyl-D-glucosamine 1-phosphate + Coenzyme A + proton  (cytosol)
   Genes: 1240759.3.2171_5_4.peg

5. glutamine synthetase (uaaAgld) (GLNSP1), EC 6.3.1.2
   ATP + Ammonium + Undecaprenyl-diphospho-N-acetylmuramoyl-(N-acetylglucosamine)-L-alanyl-D-glutamyl-L-lysyl-D-alanyl-D-alanine -> ADP + proton + hydrogenphosphate + Undecaprenyl-diphospho-N-acetylmuramoyl-(N-acetylglucosamine)-L-alanyl-D-glutaminyl-L-lysyl-D-alanyl-D-alanine  (cytosol)
   Genes: AK817_RS11575

6. 3-hydroxybutyryl-CoA dehydrogenase (HBCD), EC 1.1.1.157
   3-hydroxyadipyl-CoA + Nicotinamide adenine dinucleotide -> 2 proton + Nicotinamide adenine dinucleotide - reduced + 3-Oxoadipyl-CoA  (cytosol)

7. Hexadecanoyl(palmitoyl)-glycerol-3-phosphate O-acyltransferase (HDG3PACT)
   Glycerol 3-phosphate + fa6coa,Iso-C16:0 CoA Isohexadecanoyl-CoA <-> 1-hexadecanoyl-sn-glycerol 3-phosphate + Coenzyme A  (cytosol)
   Genes: (AK817_RS12540 or WP_001272796.1) or (AK817_RS21810 and AK817_RS07105)

8. phosphoglucosamine mutase (PGAMT), EC 5.4.2.10
   D-Glucosamine 1-phosphate <-> D-Glucosamine 6-phosphate  (cytosol)
   Genes: 1240759.3.1543_3.peg

9. Stearoyl-glycerol-3-phosphate O-acyltransferase (SGAT)
   Glycerol 3-phosphate + Stearoyl-CoA (n-C18:0CoA) -> 1-octadecanoyl-sn-glycerol 3-phosphate + Coenzyme A  (cytosol)
   Genes: (WP_001272796.1 or AK817_RS12540) or (AK817_RS07105 and AK817_RS21810)

10. Tetradecanoyl-CoA(myristoyl)-glycerol-3-phosphate O-acyltransferase (TDG3PACT)
   Glycerol 3-phosphate + Tetradecanoyl-CoA (n-C14:0CoA) <-> 1-tetradecanoyl-sn-glycerol 3-phosphate + Coenzyme A  (cytosol)
   Genes: (AK817_RS12540 or WP_001272796.1) or (AK817_RS07105 and AK817_RS21810)

11. dTDP-4-amino-4,6-dideoxy-D-glucose transaminase (TDPAGTA), EC 2.6.1.59
   dTDP-4-dehydro-6-deoxy-alpha-D-glucose(2-) + L-glutamate -> 2-Oxoglutarate + dTDP-4-amino-4,6-dideoxy-D-galactose  (cytosol)
   Genes: AK817_RS11150

12. dTDP-4-amino-4,6-dideoxy-D-glucose acetyltransferase (TDPADGAT), EC 2.3.1.210
   Acetyl-CoA + dTDP-4-amino-4,6-dideoxy-D-galactose -> Coenzyme A + dTDP-4-acetamido-4,6-dideoxy-D-galactose + proton  (cytosol)
   Genes: AK817_RS11145

13. DTDP-4-Dehydrorhamnose 3, 5-Epimerase (TDPDRE), EC 5.1.3.13
   dTDP-4-dehydro-6-deoxy-alpha-D-glucose(2-) -> dTDP-4-dehydro-6-deoxy-L-mannose(2-)  (cytosol)

14. myristoyl-lipoteichoic acid synthesis (n=24), linked, N-acetylglucosamine substituted (TECA5S140), EC 2.7.8.-
   Myristoyllipoteichoic acid (n=24), linked, unsubstituted + 24 UDP-N-acetyl-alpha-D-glucosamine(2-) <-> 24 proton + Myristoyllipoteichoic acid (n=24), linked, N-acetyl-D-glucosamine + 24 UDP  (cytosol)
   Genes: AK817_RS11115

15. palmitoyl-lipoteichoic acid synthesis (n=24), linked, N-acetylglucosamine substituted (TECA5S160), EC 2.7.8.-
   Palmitoyllipoteichoic acid (n=24), linked, unsubstituted + 24 UDP-N-acetyl-alpha-D-glucosamine(2-) <-> 24 proton + Palmitoyllipoteichoic acid (n=24), linked, N-acetyl-D-glucosamine + 24 UDP  (cytosol)
   Genes: AK817_RS11115

16. stearoyl-lipoteichoic acid synthesis (n=24), linked, N-acetylglucosamine substituted (TECA5S180), EC 2.7.8.-
   Stearoyllipoteichoic acid (n=24), linked, unsubstituted + 24 UDP-N-acetyl-alpha-D-glucosamine(2-) <-> 24 proton + Stearoyllipoteichoic acid (n=24), linked, N-acetyl-D-glucosamine + 24 UDP  (cytosol)
   Genes: AK817_RS11115

17. anteisopentadecanoyl-lipoteichoic acid synthesis (n=24), linked, N-acetylglucosamine substituted (TECA5SAI15), EC 2.7.8.-
   Anteisopentadecanoyllipoteichoic acid (n=24), linked, unsubstituted + 24 UDP-N-acetyl-alpha-D-glucosamine(2-) <-> Anteisopentadecanoyllipoteichoic acid (n=24), linked, N-acetyl-D-glucosamine + 24 proton + 24 UDP  (cytosol)
   Genes: AK817_RS11115

18. anteisoheptadecanoyl-lipoteichoic acid synthesis (n=24), linked, N-acetylglucosamine substituted (TECA5SAI17), EC 2.7.8.-
   Anteisoheptadecanoyllipoteichoic acid (n=24), linked, unsubstituted + 24 UDP-N-acetyl-alpha-D-glucosamine(2-) <-> Anteisoheptadecanoyllipoteichoic acid (n=24), linked, N-acetyl-D-glucosamine + 24 proton + 24 UDP  (cytosol)
   Genes: AK817_RS11115

19. isotetradecanoyl-lipoteichoic acid synthesis (n=24), linked, N-acetylglucosamine substituted (TECA5SI14), EC 2.7.8.-
   Isotetradecanoyllipoteichoic acid (n=24), linked, unsubstituted + 24 UDP-N-acetyl-alpha-D-glucosamine(2-) <-> 24 proton + Isotetradecanoyllipoteichoic acid (n=24), linked, N-acetyl-D-glucosamine + 24 UDP  (cytosol)
   Genes: AK817_RS11115

20. isopentadecanoyl-lipoteichoic acid synthesis (n=24), linked, N-acetylglucosamine substituted (TECA5SI15), EC 2.7.8.-
   Isopentadecanoyllipoteichoic acid (n=24), linked, unsubstituted + 24 UDP-N-acetyl-alpha-D-glucosamine(2-) <-> 24 proton + Isopentadecanoyllipoteichoic acid (n=24), linked, N-acetyl-D-glucosamine + 24 UDP  (cytosol)
   Genes: AK817_RS11115

21. isohexadecanoyl-lipoteichoic acid synthesis (n=24), linked, N-acetylglucosamine substituted (TECA5SI16), EC 2.7.8.-
   Isohexadecanoyllipoteichoic acid (n=24), linked, unsubstituted + 24 UDP-N-acetyl-alpha-D-glucosamine(2-) <-> 24 proton + Isohexadecanoyllipoteichoic acid (n=24), linked, N-acetyl-D-glucosamine + 24 UDP  (cytosol)
   Genes: AK817_RS11115

22. isoheptadecanoyl-lipoteichoic acid synthesis (n=24), linked, N-acetylglucosamine substituted (TECA5SI17), EC 2.7.8.-
   Isoheptadecanoyllipoteichoic acid (n=24), linked, unsubstituted + 24 UDP-N-acetyl-alpha-D-glucosamine(2-) <-> 24 proton + Isoheptadecanoyllipoteichoic acid (n=24), linked, N-acetyl-D-glucosamine + 24 UDP  (cytosol)
   Genes: AK817_RS11115

23. UDP-N-acetylenolpyruvoylglucosamine reductase (UAPGR), EC 1.1.1.158
   proton + Nicotinamide adenine dinucleotide phosphate - reduced + UDP-N-acetyl-3-O-(1-carboxyvinyl)-D-glucosamine -> Nicotinamide adenine dinucleotide phosphate + UDP-N-acetylmuramate  (cytosol)
   Genes: AK817_RS12155 or WP_001016695.1

24. UDP-N-acetylmuramoyl-L-alanine synthetase (UAMAS), EC 6.3.2.8
   L-alanine + ATP + UDP-N-acetylmuramate -> ADP + proton + hydrogenphosphate + UDP-N-acetylmuramoyl-L-alanine  (cytosol)
   Genes: AK817_RS15520 or (WP_000919231.1 or WP_000044868.1)

25. UDP-N-acetylmuramoyl-L-alanyl-D-glutamate synthetase (UAMAGS), EC 6.3.2.9
   ATP + D-Glutamate + UDP-N-acetylmuramoyl-L-alanine -> ADP + proton + hydrogenphosphate + UDP-N-acetylmuramoyl-L-alanyl-D-glutamate  (cytosol)
   Genes: AK817_RS15505

26. UDP-N-acetylmuramoyl-L-alanyl-D-glutamate:L-lysine ligase (AMAGLL)
   ATP + L-lysine + UDP-N-acetylmuramoyl-L-alanyl-D-glutamate <-> ADP + proton + hydrogenphosphate + UDP-N-acetylmuramoyl-L-alanyl-alpha-D-glutamyl-L-lysine  (cytosol)
   Genes: AK817_RS05845 or WP_000192748.1

27. UDP-N-acetylmuramoyl-L-alanyl-D-glutamyl-meso-2,6-diaminopimelate synthetase (UAAGDS), EC 6.3.2.13
   meso-2,6-Diaminoheptanedioate + ATP + UDP-N-acetylmuramoyl-L-alanyl-D-glutamate -> ADP + proton + hydrogenphosphate + UDP-N-acetylmuramoyl-L-alanyl-D-gamma-glutamyl-meso-2,6-diaminopimelate  (cytosol)
   Genes: AK817_RS15490

28. UDP-N-acetylmuramoyl-L-alanyl-D-glutamyl-meso-2,6-diaminopimeloyl-D-alanyl-D-alanine synthetase (UGMDDS), EC 6.3.2.15
   D-Alanyl-D-alanine + ATP + UDP-N-acetylmuramoyl-L-alanyl-D-gamma-glutamyl-meso-2,6-diaminopimelate -> ADP + proton + hydrogenphosphate + UDP-N-acetylmuramoyl-L-alanyl-D-glutamyl-meso-2,6-diaminopimeloyl-D-alanyl-D-alanine  (cytosol)

29. phospho-N-acetylmuramoyl-pentapeptide-transferase (meso-2,6-diaminopimelate) (PAPPT3), EC 2.7.8.13
   Undecaprenyl phosphate + UDP-N-acetylmuramoyl-L-alanyl-D-glutamyl-meso-2,6-diaminopimeloyl-D-alanyl-D-alanine -> Undecaprenyl-diphospho-N-acetylmuramoyl-L-alanyl-D-glutamyl-meso-2,6-diaminopimeloyl-D-alanyl-D-alanine + UMP  (cytosol)
   Genes: WP_000964131.1 or AK817_RS15500

30. UDP-N-acetylglucosamine-N-acetylmuramyl-(pentapeptide)pyrophosphoryl-undecaprenol N-acetylglucosamine transferase (UAGPT3), EC 2.4.1.227
   UDP-N-acetyl-alpha-D-glucosamine(2-) + Undecaprenyl-diphospho-N-acetylmuramoyl-L-alanyl-D-glutamyl-meso-2,6-diaminopimeloyl-D-alanyl-D-alanine -> proton + Undecaprenyl-diphospho-N-acetylmuramoyl-(N-acetylglucosamine)-L-ala-D-glu-meso-2,6-diaminopimeloyl-D-ala-D-ala + UDP  (cytosol)
   Genes: WP_001401889.1 or AK817_RS15515

31. glutamine synthetase (uaagmda) (GLNSP3), EC 6.3.1.2
   ATP + Ammonium + Undecaprenyl-diphospho-N-acetylmuramoyl-(N-acetylglucosamine)-L-ala-D-glu-meso-2,6-diaminopimeloyl-D-ala-D-ala -> ADP + proton + hydrogenphosphate + Undecaprenyl-diphospho-N-acetylmuramoyl-(N-acetylglucosamine)-L-alanyl-D-glutaminyl-meso-2,6-diaminopimeloyl-D-alanyl-D-alanine  (cytosol)
   Genes: AK817_RS11575

32. Peptidoglycan subunit synthesis (PEPGLY)
   Peptidoglycan polymer (n-1 subunits) + proton + Undecaprenyl-diphospho-N-acetylmuramoyl-(N-acetylglucosamine)-L-ala-D-glu-meso-2,6-diaminopimeloyl-D-ala-D-ala -> Peptidoglycan polymer (n subunits) + Carbon dioxide + Undecaprenyl diphosphate  (cytosol)
   Genes: AK817_RS15815 or AK817_RS08735

33. undecaprenyl-diphosphatase (UDCPDP), EC 3.6.1.27
   Water + Undecaprenyl diphosphate -> proton + hydrogenphosphate + Undecaprenyl phosphate  (cytosol)
   Genes: WP_001305111.1 or WP_000892317.1 or AK817_RS07095

34. UDP-N-acetylglucosamine:undecaprenylphosphate N-acetylglucosamine -1-phosphate transferase (ACGAMT), EC 2.7.8.33
   UDP-N-acetyl-alpha-D-glucosamine(2-) + Undecaprenyl phosphate -> UMP + Undecaprenyl diphospho N-acetyl-glucosamine  (cytosol)
   Genes: AK817_RS11115

35. phospho-N-acetylmuramoyl-pentapeptide-transferase (gamma-glutamate) (PAPPT2), EC 2.7.8.13
   UDP-N-acetylmuramoyl-L-alanyl-gamma-D-glutamyl-L-lysyl-D-alanyl-D-alanine + Undecaprenyl phosphate -> Undecaprenyl-diphospho-N-acetylmuramoyl-L-alanyl-gamma-D-glutamyl-L-lysyl-D-alanyl-D-alanine + UMP  (cytosol)
   Genes: WP_000964131.1 or AK817_RS15500

36. UDP-N-acetylglucosamine-N-acetylmuramyl-(pentapeptide)pyrophosphoryl-undecaprenol N-acetylglucosamine transferase (UAGPT2), EC 2.4.1.227
   Undecaprenyl-diphospho-N-acetylmuramoyl-L-alanyl-gamma-D-glutamyl-L-lysyl-D-alanyl-D-alanine + UDP-N-acetyl-alpha-D-glucosamine(2-) -> proton + Undecaprenyl-diphospho-N-acetylmuramoyl-(N-acetylglucosamine)-L-alanyl-gamma-D-glutamyl-L-lysyl-D-alanyl-D-alanine + UDP  (cytosol)
   Genes: AK817_RS15515 or WP_001401889.1

37. glutamine synthetase (uaaGgla) (GLNSP2), EC 6.3.1.2
   ATP + Ammonium + Undecaprenyl-diphospho-N-acetylmuramoyl-(N-acetylglucosamine)-L-alanyl-gamma-D-glutamyl-L-lysyl-D-alanyl-D-alanine -> ADP + proton + hydrogenphosphate + Undecaprenyl-diphospho-N-acetylmuramoyl-(N-acetylglucosamine)-L-alanyl-D-isoglutaminyl-L-lysyl-D-alanyl-D-alanine  (cytosol)
   Genes: AK817_RS11575

38. Undecaprenyl diphosphate synthase (UDCPDPS), EC 2.5.1.31
   Farnesyl diphosphate + 8 Isopentenyl diphosphate -> 8 Diphosphate + Undecaprenyl diphosphate  (cytosol)
   Genes: AK817_RS15930

39. URFGTT, EC 2.1.1.-
   2-Octaprenyl-6-methoxy-1,4-benzoquinone + S-Adenosyl-L-methionine -> 2-Octaprenyl-3-methyl-6-methoxy-1,4-benzoquinone + S-Adenosyl-L-homocysteine + proton  (cytosol)
   Genes: 1240759.3.2269_13.peg